Pathway: Biosynthesis of various plant secondary metabolites - Amycolatopsis sp. FBCC-B4732
KEGG pathway aprt00999
Organism: Amycolatopsis sp. FBCC-B4732 (Prokaryotes > Bacteria > Actinomycetota > Amycolatopsis)
Derived from the reference map by orthology, which does not show that the pathway is active here.
Only part of this genome's gene assignments is listed here.
Class: Metabolism > Biosynthesis of other secondary metabolites

[Reactions]
* L-Methionine => S-Adenosyl-L-methionine. Orthophosphate + Diphosphate + S-Adenosyl-L-methionine <=> ATP + L-Methionine + H2O (R00177, EC 2.5.1.6). Catalysed by S-adenosylmethionine synthetase: metK (MUY14_22595).
* cis-beta-D-Glucosyl-2-hydroxycinnamate => cis-2-Hydroxycinnamate. cis-beta-D-Glucosyl-2-hydroxycinnamate + H2O <=> cis-2-Hydroxycinnamate + D-Glucose (R04998, EC 3.2.1.21). Catalysed by beta-glucosidase: MUY14_15620, MUY14_16385, MUY14_20035, MUY14_27865, MUY14_30250, MUY14_40635, MUY14_46550; beta-glucosidase: MUY14_11585, MUY14_24235, MUY14_30240, MUY14_36230, MUY14_41935, MUY14_43575.
